BF_LR_Cellulose (itsamit/BovineGut): Lysine biosynthesis
Organism: an organism or community that the file does not name
19 reactions and 9 genes.
The model file names no subsystems; reactions are grouped by the subsystem or pathway that their identifiers have in BiGG, VMH, KEGG or MetaCyc, so a group may be only a fragment of its pathway.

reaction | equation | compartment | EC | gene rule | PMID
LL-2,6-Diaminoheptanedioate 2-epimerase | LL-2,6-Diaminopimelate <-> meso-2,6-Diaminopimelate | c0bf | 5.1.1.7 | fig|6666666.1032887.peg.3865 | -
meso-2,6-diaminoheptanedioate:NADP+ oxidoreductase (deaminating) | H2O + NADP + meso-2,6-Diaminopimelate <-> NADPH + NH3 + H+ + L-2-Amino-6-oxopimelate | c0bf | 1.4.1.16 | fig|6666666.1032887.peg.2692 | -
rxn03012 | L-2-Amino-6-oxopimelate <-> tetrahydrodipicolinate + H2O + H+ | c0bf | 3.5.99.- | unknown gene | -
2,3,4,5-tetrahydrodipicolinate:NAD+ 4-oxidoreductase | H2O + NAD + tetrahydrodipicolinate <-> NADH + H+ + (2S,4S)-4-Hydroxy-2,3,4,5-tetrahydrodipicolinate | c0bf | 1.17.1.8 | - | -
L-aspartate-4-semialdehyde hydro-lyase [adding pyruvate and cyclizing; (2S,4S)-4-hydroxy-2,3,4,5-tetrahydrodipicolinate-forming] | Pyruvate + L-Aspartate4-semialdehyde <-> (2S,4S)-4-Hydroxy-2,3,4,5-tetrahydrodipicolinate + H2O + H+ | c0bf | 4.3.3.7 | - | -
meso 2 6 diaminoheptanedioate carboxy lyase L lysine forming | H+ + meso-2,6-Diaminopimelate -> CO2 + L-Lysine | c0bf | 4.1.1.20 | fig|6666666.1032887.peg.920 or fig|6666666.1032887.peg.3898 | -
UDP N acetylmuramoyl L alanyl D glutamate L meso 2 6 diaminoheptanedioate gamma ligase ADP forming | UDP-N-acetylmuramoyl-L-alanyl-D-glutamate + meso-2,6-Diaminopimelate + ATP -> ADP + UDP-N-acetylmuramoyl-L-alanyl-D-gamma-glutamyl-meso-2-6-diaminopimelate + H+ + Phosphate | c0bf | 6.3.2.13 | unknown gene | -
UDP N acetylmuramoyl L alanyl D glutamyl meso 2 6 diaminoheptanedioate D alanyl D alanine ligaseADP forming | UDP-N-acetylmuramoyl-L-alanyl-D-gamma-glutamyl-meso-2-6-diaminopimelate + Ala-Ala + ATP -> H+ + Phosphate + ADP + UDP-N-acetylmuramoyl-L-alanyl-D-glutamyl-6-carboxy-L-lysyl-D-alanyl- D-alanine | c0bf | 6.3.2.10, 6.3.2.15 | unknown gene | -
LL-2,6-diaminoheptanedioate:2-oxoglutarate aminotransferase | 2-Oxoglutarate + LL-2,6-Diaminopimelate -> H2O + L-Glutamate + H+ + tetrahydrodipicolinate | c0bf | 2.6.1.83 | fig|6666666.1032887.peg.1677 | -
N6-Acetyl-LL-2,6-diaminoheptanedioate amidohydrolase | N-acetyl-LL-2,6-diaminopimelate + H2O <-> Acetate + LL-2,6-Diaminopimelate | c0lr | 3.5.1.47 | fig|6666666.1104740.peg.935 | -
LL-2,6-Diaminoheptanedioate 2-epimerase | LL-2,6-Diaminopimelate <-> meso-2,6-Diaminopimelate | c0lr | 5.1.1.7 | fig|6666666.1104740.peg.315 | -
meso 2 6 diaminoheptanedioate carboxy lyase L lysine forming | H+ + meso-2,6-Diaminopimelate <-> CO2 + L-Lysine | c0lr | 4.1.1.20 | fig|6666666.1104740.peg.1258 | -
UDP N acetylmuramoyl L alanyl D glutamate L meso 2 6 diaminoheptanedioate gamma ligase ADP forming | UDP-N-acetylmuramoyl-L-alanyl-D-glutamate + ATP + meso-2,6-Diaminopimelate -> UDP-N-acetylmuramoyl-L-alanyl-D-gamma-glutamyl-meso-2-6-diaminopimelate + Phosphate + H+ + ADP | c0lr | 6.3.2.13 | unknown gene | -
UDP N acetylmuramoyl L alanyl D glutamyl meso 2 6 diaminoheptanedioate D alanyl D alanine ligaseADP forming | Ala-Ala + UDP-N-acetylmuramoyl-L-alanyl-D-gamma-glutamyl-meso-2-6-diaminopimelate + ATP -> Phosphate + H+ + UDP-N-acetylmuramoyl-L-alanyl-D-glutamyl-6-carboxy-L-lysyl-D-alanyl- D-alanine + ADP | c0lr | 6.3.2.10, 6.3.2.15 | unknown gene | -
meso-2,6-diaminoheptanedioate:NADP+ oxidoreductase (deaminating) | H2O + NADP + meso-2,6-Diaminopimelate <-> NADPH + NH3 + H+ + L-2-Amino-6-oxopimelate | c0lr | 1.4.1.16 | - | -
rxn03012 | L-2-Amino-6-oxopimelate <-> H2O + H+ + tetrahydrodipicolinate | c0lr | 3.5.99.- | unknown gene | -
Acetyl-CoA:L-2,3,4,5-tetrahydrodipicolinate N2-acetyltransferase | tetrahydrodipicolinate + H2O + Acetyl-CoA <-> L-2-Acetamido-6-oxopimelate + CoA | c0lr | 2.3.1.89 | fig|6666666.1104740.peg.936 | -
2,3,4,5-tetrahydrodipicolinate:NAD+ 4-oxidoreductase | H2O + NAD + tetrahydrodipicolinate <-> NADH + H+ + (2S,4S)-4-Hydroxy-2,3,4,5-tetrahydrodipicolinate | c0lr | 1.17.1.8 | - | -
L-aspartate-4-semialdehyde hydro-lyase [adding pyruvate and cyclizing; (2S,4S)-4-hydroxy-2,3,4,5-tetrahydrodipicolinate-forming] | Pyruvate + L-Aspartate4-semialdehyde <-> (2S,4S)-4-Hydroxy-2,3,4,5-tetrahydrodipicolinate + H2O + H+ | c0lr | 4.3.3.7 | - | -